SR_LR (itsamit/BovineGut): Limonene and pinene degradation
Organism: an organism or community that the file does not name
5 reactions and 3 genes.
The model file names no subsystems; reactions are grouped by the subsystem or pathway that their identifiers have in BiGG, VMH, KEGG or MetaCyc, so a group may be only a fragment of its pathway.

1. trans-2-Methyl-5-isopropylhexa-2,5-dienal dehydrogenase, EC 1.2.1.-
   NAD + trans-2-Methyl-5-isopropylhexa-2,5-dienal + H2O ⇌ NADH + trans-2-Methyl-5-isopropylhexa-2,5-dienoic acid + 2 H+  (c0sr)
   Genes: fig|6666666.1104745.peg.569

2. cis-2-Methyl-5-isopropylhexa-2,5-dienal dehydrogenase, EC 1.2.1.-
   cis-2-Methyl-5-isopropylhexa-2,5-dienal + H2O + NAD ⇌ cis-2-Methyl-5-isopropylhexa-2,5-dienoic acid + NADH + 2 H+  (c0sr)
   Genes: fig|6666666.1104745.peg.569

3. rxn04238, EC 3.7.1.-
   4-Isopropenyl-2-oxy-cyclohexanecarboxyl-CoA + H2O ⇌ 3-Isopropenylpimelyl-CoA + H+  (c0sr)
   Genes: fig|6666666.1104745.peg.1707

4. trans-2-Methyl-5-isopropylhexa-2,5-dienal dehydrogenase, EC 1.2.1.-
   trans-2-Methyl-5-isopropylhexa-2,5-dienal + H2O + NAD ⇌ trans-2-Methyl-5-isopropylhexa-2,5-dienoic acid + NADH + 2 H+  (c0lr)
   Genes: fig|6666666.1104740.peg.1033

5. cis-2-Methyl-5-isopropylhexa-2,5-dienal dehydrogenase, EC 1.2.1.-
   cis-2-Methyl-5-isopropylhexa-2,5-dienal + H2O + NAD ⇌ cis-2-Methyl-5-isopropylhexa-2,5-dienoic acid + NADH + 2 H+  (c0lr)
   Genes: fig|6666666.1104740.peg.1033